Oxidative Phosphorylation in an organism or community that the file does not name
Subsystem of SRR9219895.asm1 (Gibbons-Lab/2021_microbiome_course_data), a genome-scale metabolic model of an organism or community that the file does not name. It holds 18 reactions and 23 genes.
The model file names no subsystems; reactions are grouped by the subsystem or pathway that their identifiers have in BiGG, VMH, KEGG or MetaCyc, so a group may be only a fragment of its pathway.

1. ATP synthase (four protons for one ATP) (periplasm) (ATPS4rpp), EC 3.6.3.14
   ADP [cytosol] + 4 H+ [periplasm] + Phosphate [cytosol] <-> ATP [cytosol] + H2O [cytosol] + 3 H+ [cytosol]
   Genes: (k141_94_2 and k141_94_3 and k141_94_8) or (k141_94_2 and k141_94_3 and k141_94_7 and k141_94_8) or (k141_94_2 and k141_94_3 and k141_94_4 and k141_94_7 and k141_94_8)

2. Calcium transport via ABC system (CA2abc), EC 3.6.3.8
   ATP [cytosol] + Calcium [extracellular space] + H2O [cytosol] -> ADP [cytosol] + Calcium [cytosol] + H+ [cytosol] + Phosphate [cytosol]
   Genes: k141_33_135 or k141_85_7

3. Cytochrome oxidase bd (ubiquinol-8: 2 protons) (CYTBD)
   2 H+ [cytosol] + 0.5 O2 [cytosol] + Ubiquinol-8 [cytosol] -> H2O [cytosol] + 2 H+ [extracellular space] + Ubiquinone-8 [cytosol]
   Genes: k141_83_16

4. Cytochrome c oxidase aa3  2 protons1 electron    periplasm (CYTCAA3pp)
   2 Ferrocytochrome c C42H53FeN8O6S2 [cytosol] + 2 H+ [cytosol] + 0.5 O2 [cytosol] -> 2 Ferricytochrome c C42H52FeN8O6S2 [cytosol] + H2O [cytosol] + 2 H+ [periplasm]

5. Glycerol-3-phosphate dehydrogenase (ubiquinone-8) (G3PD5)
   Glycerol 3-phosphate + Ubiquinone-8 -> Dihydroxyacetone phosphate + Ubiquinol-8  (cytosol)
   Genes: k141_85_75

6. L-Lactate dehydrogenase (ubiquinone) (L_LACD2), EC 1.1.2.3
   L-Lactate + Ubiquinone-8 -> Pyruvate + Ubiquinol-8  (cytosol)
   Genes: k141_171_56

7. Pyruvate oxidase (POX)
   H2O + Pyruvate + Ubiquinone-8 -> Acetate + CO2 + Ubiquinol-8  (cytosol)
   Genes: k141_128_5

8. NADH dehydrogenase (ubiquinone-8 ) (NADH5)
   H+ + NADH + Ubiquinone-8 -> NAD+ + Ubiquinol-8  (cytosol)
   Genes: k141_85_72

9. NADPH Quinone Reductase (Ubiquinone-8) (NADPHQR2)
   H+ + NADPH + Ubiquinone-8 -> NADP+ + Ubiquinol-8  (cytosol)
   Genes: k141_52_69

10. NAD transhydrogenase (NADTRHD), EC 1.6.1.1, 1.6.1.2, 1.6.1.3
   NAD+ + NADPH -> NADH + NADP+  (cytosol)
   Genes: k141_125_33

11. Nitrite Reductase (NADH) (NTRIR2x), EC 1.7.1.15, 1.7.1.4
   5 H+ + 3 NADH + Nitrite -> 2 H2O + 3 NAD+ + Ammonium  (cytosol)
   Genes: k141_152_22 or k141_171_16 or k141_85_72

12. Quinol monooxygenase (Ubiquinol-8) (QMO2)
   2 O2 + Ubiquinol-8 -> 2 H+ + 2 Superoxide anion + Ubiquinone-8  (cytosol)

13. Succinate dehyrdogenase (SUCD4)
   FADH2 + Ubiquinone-8 -> FAD + Ubiquinol-8  (cytosol)
   Genes: k141_125_16

14. Succinate dehydrogenase (irreversible) (SUCDi)
   Ubiquinone-8 + Succinate -> Fumarate + Ubiquinol-8  (cytosol)
   Genes: k141_125_16

15. Thioredoxin reductase (NADPH) (TRDR), EC 1.6.4.5, 1.8.1.9
   H+ + NADPH + Oxidized thioredoxin -> NADP+ + Reduced thioredoxin  (cytosol)
   Genes: k141_110_48 or k141_131_50 or k141_144_5 or k141_52_58 or (k141_110_48 and k141_144_5) or (k141_110_48 and k141_52_58)

16. Cytochrome oxidase bd (menaquinol-8: 2 protons) (periplasm) (CYTBD2pp)
   2 H+ [cytosol] + Menaquinol 8 [cytosol] + 0.5 O2 [cytosol] -> H2O [cytosol] + 2 H+ [periplasm] + Menaquinone 8 [cytosol]
   Genes: k141_184_13 and k141_33_52

17. Glycerol-3-phosphate dehydrogenase (menaquinone-8) (G3PD6)
   Glycerol 3-phosphate + Menaquinone 8 -> Dihydroxyacetone phosphate + Menaquinol 8  (cytosol)
   Genes: k141_85_75

18. L-Lactate dehydrogenase (menaquinone) (L_LACD3), EC 1.1.2.3
   L-Lactate + Menaquinone 8 -> Menaquinol 8 + Pyruvate  (cytosol)
   Genes: k141_171_56

Genes: k141_94_2, k141_94_3, k141_94_8, k141_94_7, k141_94_4, k141_33_135, k141_85_7, k141_83_16, k141_184_13, k141_33_52, k141_85_75, k141_171_56, k141_85_72, k141_52_69, k141_125_33, k141_152_22, k141_171_16, k141_128_5, k141_125_16, k141_110_48, k141_131_50, k141_144_5, k141_52_58